One subsystem of gapseq_com (YunliEricHsieh/IMIC), a genome-scale metabolic model of an organism or community that the file does not name: 3 reactions and 5 genes.
The model file names no subsystems; reactions are grouped by the subsystem or pathway that their identifiers have in BiGG, VMH, KEGG or MetaCyc, so a group may be only a fragment of its pathway.

- Acetate-c0 + ATP-c0 + CoA-c0 -> H+-c0 + PPi-c0 + Acetyl-CoA-c0 + AMP-c0 in the c 8. Acetate:CoA ligase (AMP-forming), encoded by HLX50_00990.
- Acetate-c0 + ATP-c0 -> PPi-c0 + Acetyl adenylate-c0 in the c 8. ATP:acetate adenylyltransferase, encoded by HLX50_04495 or HLX50_04930 or HLX50_19460.
- Acetyl adenylate-c0 + CoA-c0 -> H+-c0 + Acetyl-CoA-c0 + AMP-c0 in the c 8. acetyl adenylate:CoA acetyltransferase, encoded by HLX50_10320.

Subsystem: lupulone and humulone biosynthesis